pairedModel_1A01_Kbase.sbml_5D01_Kbase (ashi198/FBA_analysis): Transport (part 1 of 3)
Organism: an organism or community that the file does not name
292 reactions.
The model file names no subsystems; reactions are grouped by the subsystem or pathway that their identifiers have in BiGG, VMH, KEGG or MetaCyc, so a group may be only a fragment of its pathway.

1. TRANS RXNBWI 115401cemaizeexpOH
   H2O [extracellular space] <=> H2O [cytosol_0]
   Note: PROTEIN_ASSOCIATION:1A01.fsa_assembly.RAST.CDS.1701

2. RXN0 1683cemaizeexpGLYCEROL
   Glycerol [cytosol_0] <=> Glycerol [extracellular space]
   Note: PROTEIN_ASSOCIATION:1A01.fsa_assembly.RAST.CDS.4386

3. phosphate transporting ATPase
   ATP [cytosol_0] + H2O [cytosol_0] + Phosphate [extracellular space] => H plus [cytosol_0] + ADP [cytosol_0] + 2 Phosphate [cytosol_0]
   Note: PROTEIN_ASSOCIATION:((1A01.fsa_assembly.RAST.CDS.2988 or 1A01.fsa_assembly.RAST.CDS.2825 or 1A01.fsa_assembly.RAST.CDS.4039) or (1A01.fsa_assembly.RAST.CDS.4042 or 1A01.fsa_assembly.RAST.CDS.2987) or (1A01.fsa_assembly.RAST.CDS.4044 or 1A01.fsa_assembly.RAST.CDS.2985) or (1A01.fsa_assembly.RAST.CDS.2104 or 1A01.fsa_assembly.RAST.CDS.3263) or (1A01.fsa_assembly.RAST.CDS.4043 or 1A01.fsa_assembly.RAST.CDS.2986))

4. hydrogenase ubiquinone 8 2 protons periplasm
   2 H plus [cytosol_0] + H2 [cytosol_0] + Ubiquinone 8 [cytosol_0] => 2 H plus [extracellular space] + Ubiquinol 8 [cytosol_0]
   Note: PROTEIN_ASSOCIATION:(1A01.fsa_assembly.RAST.CDS.134 or 1A01.fsa_assembly.RAST.CDS.1930 or 1A01.fsa_assembly.RAST.CDS.473)

5. Transport of dicarboxylates extracellular
   H plus [extracellular space] + Fumarate [extracellular space] => H plus [cytosol_0] + Fumarate [cytosol_0]
   Note: PROTEIN_ASSOCIATION:((1A01.fsa_assembly.RAST.CDS.1079 or 1A01.fsa_assembly.RAST.CDS.3462 or 1A01.fsa_assembly.RAST.CDS.3700 or 1A01.fsa_assembly.RAST.CDS.2918 or 1A01.fsa_assembly.RAST.CDS.3406) or 1A01.fsa_assembly.RAST.CDS.3059 or 1A01.fsa_assembly.RAST.CDS.2324)

6. acetate reversible transport via proton symport
   H plus [cytosol_0] + Acetate [cytosol_0] => H plus [extracellular space] + Acetate [extracellular space]
   Note: PROTEIN_ASSOCIATION:1A01.fsa_assembly.RAST.CDS.4099

7. NADP transhydrogenase periplasm
   2 H plus [extracellular space] + NADH [cytosol_0] + NADP [cytosol_0] => 2 H plus [cytosol_0] + NAD [cytosol_0] + NADPH [cytosol_0]
   Note: PROTEIN_ASSOCIATION:(1A01.fsa_assembly.RAST.CDS.4519 or 1A01.fsa_assembly.RAST.CDS.3488 or 1A01.fsa_assembly.RAST.CDS.4520 or 1A01.fsa_assembly.RAST.CDS.4520)

8. formate dehydrogenase quinone 8 2 protons
   3 H plus [cytosol_0] + Ubiquinone 8 [cytosol_0] + Formate [cytosol_0] => 2 H plus [extracellular space] + CO2 [cytosol_0] + Ubiquinol 8 [cytosol_0]
   Note: PROTEIN_ASSOCIATION:1A01.fsa_assembly.RAST.CDS.149

9. F1 ATPase
   ADP [cytosol_0] + Phosphate [cytosol_0] + 4 H plus [extracellular space] <=> 3 H plus [cytosol_0] + ATP [cytosol_0] + H2O [cytosol_0]
   Note: PROTEIN_ASSOCIATION:(((1A01.fsa_assembly.RAST.CDS.1089 or 1A01.fsa_assembly.RAST.CDS.4749) and (1A01.fsa_assembly.RAST.CDS.1088 or 1A01.fsa_assembly.RAST.CDS.4748) and 1A01.fsa_assembly.RAST.CDS.4756 and (1A01.fsa_assembly.RAST.CDS.4752 or 1A01.fsa_assembly.RAST.CDS.1092) and (1A01.fsa_assembly.RAST.CDS.1091 or 1A01.fsa_assembly.RAST.CDS.4751) and (1A01.fsa_assembly.RAST.CDS.4750 or 1A01.fsa_assembly.RAST.CDS.1090)) or (1A01.fsa_assembly.RAST.CDS.4753 or 1A01.fsa_assembly.RAST.CDS.1093) or (1A01.fsa_assembly.RAST.CDS.1094 or 1A01.fsa_assembly.RAST.CDS.4754) or (1A01.fsa_assembly.RAST.CDS.4755 

10. L lactate reversible transport via proton symport
   H plus [extracellular space] + L Lactate [extracellular space] <=> H plus [cytosol_0] + L Lactate [cytosol_0]
   Note: PROTEIN_ASSOCIATION:1A01.fsa_assembly.RAST.CDS.3161

11. formate transport in via proton symport
   H plus [cytosol_0] + Formate [cytosol_0] => H plus [extracellular space] + Formate [extracellular space]
   Note: PROTEIN_ASSOCIATION:(1A01.fsa_assembly.RAST.CDS.4461 or 1A01.fsa_assembly.RAST.CDS.3926)

12. TRANS RXN 213ce
   Formate [cytosol_0] + Oxalate [extracellular space] <=> Oxalate [cytosol_0] + Formate [extracellular space]
   Note: PROTEIN_ASSOCIATION:1A01.fsa_assembly.RAST.CDS.1010

13. TRANS RXNBWI 115525cemaizeexpNA plus
   H plus [cytosol_0] + Na plus [extracellular space] <=> H plus [extracellular space] + Na plus [cytosol_0]
   Note: PROTEIN_ASSOCIATION:(1A01.fsa_assembly.RAST.CDS.1674 or 1A01.fsa_assembly.RAST.CDS.260 or 1A01.fsa_assembly.RAST.CDS.4098 or (1A01.fsa_assembly.RAST.CDS.4310 and 1A01.fsa_assembly.RAST.CDS.4098) or 1A01.fsa_assembly.RAST.CDS.2490 or 1A01.fsa_assembly.RAST.CDS.3204 or 1A01.fsa_assembly.RAST.CDS.5044 or 1A01.fsa_assembly.RAST.CDS.1776)

14. Nitrate reductase cytochrome c type 2 protons translocated
   3 H plus [extracellular space] + Nitrate [cytosol_0] + Cytochrome C red [cytosol_0] => H2O [cytosol_0] + Nitrite [cytosol_0] + Cytochrome C ox [cytosol_0]
   Note: PROTEIN_ASSOCIATION:(1A01.fsa_assembly.RAST.CDS.2564 or 1A01.fsa_assembly.RAST.CDS.2565 or (1A01.fsa_assembly.RAST.CDS.4582 or 1A01.fsa_assembly.RAST.CDS.1031) or 1A01.fsa_assembly.RAST.CDS.2563 or 1A01.fsa_assembly.RAST.CDS.1034 or (1A01.fsa_assembly.RAST.CDS.1033 or 1A01.fsa_assembly.RAST.CDS.4583))

15. TRANS RXN 203ce
   H plus [extracellular space] + Adenosine [extracellular space] <=> H plus [cytosol_0] + Adenosine [cytosol_0]
   Note: PROTEIN_ASSOCIATION:1A01.fsa_assembly.RAST.CDS.1405

16. Nitrate reductase Menaquinol 8 periplasm
   2 H plus [cytosol_0] + Menaquinol 8 [cytosol_0] + Nitrate [cytosol_0] => 2 H plus [extracellular space] + H2O [cytosol_0] + Menaquinone 8 [cytosol_0] + Nitrite [cytosol_0]
   Note: PROTEIN_ASSOCIATION:((1A01.fsa_assembly.RAST.CDS.4583 or 1A01.fsa_assembly.RAST.CDS.1033) or 1A01.fsa_assembly.RAST.CDS.1034)

17. Transport of succinate extracellular
   H plus [extracellular space] + Succinate [extracellular space] <=> H plus [cytosol_0] + Succinate [cytosol_0]
   Note: PROTEIN_ASSOCIATION:((1A01.fsa_assembly.RAST.CDS.1079 or 1A01.fsa_assembly.RAST.CDS.3406 or 1A01.fsa_assembly.RAST.CDS.3462 or 1A01.fsa_assembly.RAST.CDS.3700 or 1A01.fsa_assembly.RAST.CDS.2918) or 1A01.fsa_assembly.RAST.CDS.3059 or 1A01.fsa_assembly.RAST.CDS.2324 or 1A01.fsa_assembly.RAST.CDS.4099)

18. Nitrate reductase Ubiquinol 8 periplasm
   2 H plus [cytosol_0] + Ubiquinol 8 [cytosol_0] + Nitrate [cytosol_0] => 2 H plus [extracellular space] + H2O [cytosol_0] + Ubiquinone 8 [cytosol_0] + Nitrite [cytosol_0]
   Note: PROTEIN_ASSOCIATION:(1A01.fsa_assembly.RAST.CDS.1034 or (1A01.fsa_assembly.RAST.CDS.2565 and 1A01.fsa_assembly.RAST.CDS.2564))

19. 4 Hydroxybenzoate transport via proton symport
   H plus [extracellular space] + 4 Hydroxybenzoate [extracellular space] <=> H plus [cytosol_0] + 4 Hydroxybenzoate [cytosol_0]
   Note: PROTEIN_ASSOCIATION:1A01.fsa_assembly.RAST.CDS.3785

20. TRANS RXN 108Fcp
   H plus [extracellular space] + Deoxyuridine [extracellular space] <=> H plus [cytosol_0] + Deoxyuridine [cytosol_0]
   Note: PROTEIN_ASSOCIATION:1A01.fsa_assembly.RAST.CDS.1405

21. phosphate ABC transporter permease protein
   PPi [cytosol_0] + H plus [cytosol_0] => H plus [extracellular space] + PPi [extracellular space]
   Note: PROTEIN_ASSOCIATION:1A01.fsa_assembly.RAST.CDS.4948

22. TRANS RXNBWI 115572cemaizeexpINOSINE
   H plus [extracellular space] + Inosine [extracellular space] <=> H plus [cytosol_0] + Inosine [cytosol_0]
   Note: PROTEIN_ASSOCIATION:1A01.fsa_assembly.RAST.CDS.1405

23. Transport of cytidine extracellular
   H plus [extracellular space] + Cytidine [extracellular space] <=> H plus [cytosol_0] + Cytidine [cytosol_0]
   Note: PROTEIN_ASSOCIATION:1A01.fsa_assembly.RAST.CDS.1405

24. calcium transport inout via proton antiporter
   H plus [extracellular space] + Ca2 plus [cytosol_0] <=> H plus [cytosol_0] + Ca2 plus [extracellular space]
   Note: PROTEIN_ASSOCIATION:1A01.fsa_assembly.RAST.CDS.2490

25. TRANS RXNBWI 115531ce
   H plus [extracellular space] + Glycerol 3 phosphate [extracellular space] <=> H plus [cytosol_0] + Glycerol 3 phosphate [cytosol_0]
   Note: PROTEIN_ASSOCIATION:1A01.fsa_assembly.RAST.CDS.592

26. Transport of thymidine extracellular
   H plus [extracellular space] + Thymidine [extracellular space] <=> H plus [cytosol_0] + Thymidine [cytosol_0]
   Note: PROTEIN_ASSOCIATION:1A01.fsa_assembly.RAST.CDS.1405

27. TRANS RXN 3ce
   H plus [extracellular space] + K plus [extracellular space] <=> H plus [cytosol_0] + K plus [cytosol_0]
   Note: PROTEIN_ASSOCIATION:(1A01.fsa_assembly.RAST.CDS.4726 or (1A01.fsa_assembly.RAST.CDS.4727 or 1A01.fsa_assembly.RAST.CDS.4789))

28. Transport of deoxyadenosine extracellular
   H plus [extracellular space] + Deoxyadenosine [extracellular space] <=> H plus [cytosol_0] + Deoxyadenosine [cytosol_0]
   Note: PROTEIN_ASSOCIATION:1A01.fsa_assembly.RAST.CDS.1405

29. Uridine permease
   H plus [extracellular space] + Uridine [extracellular space] <=> H plus [cytosol_0] + Uridine [cytosol_0]
   Note: PROTEIN_ASSOCIATION:1A01.fsa_assembly.RAST.CDS.1405

30. Hexadecanoate transport via proton symport
   H plus [extracellular space] + Palmitate [extracellular space] <=> H plus [cytosol_0] + Palmitate [cytosol_0]
   Note: PROTEIN_ASSOCIATION:(1A01.fsa_assembly.RAST.CDS.2657 or 1A01.fsa_assembly.RAST.CDS.3675 or 1A01.fsa_assembly.RAST.CDS.4477 or 1A01.fsa_assembly.RAST.CDS.3835 or 1A01.fsa_assembly.RAST.CDS.2554 or 1A01.fsa_assembly.RAST.CDS.4415 or 1A01.fsa_assembly.RAST.CDS.3674)

31. Transport of deoxycytidine extracellular
   H plus [extracellular space] + Deoxycytidine [extracellular space] <=> H plus [cytosol_0] + Deoxycytidine [cytosol_0]
   Note: PROTEIN_ASSOCIATION:(1A01.fsa_assembly.RAST.CDS.1405 or (1A01.fsa_assembly.RAST.CDS.851 or 1A01.fsa_assembly.RAST.CDS.1673))

32. TRANS RXNAVI 26524cebrachyexpMELIBIOSE
   H plus [extracellular space] + Melibiose [extracellular space] <=> H plus [cytosol_0] + Melibiose [cytosol_0]
   Note: PROTEIN_ASSOCIATION:1A01.fsa_assembly.RAST.CDS.3428

33. TRANS RXNBWI 115637cemaizeexpSER
   H plus [extracellular space] + L Serine [extracellular space] <=> H plus [cytosol_0] + L Serine [cytosol_0]
   Note: PROTEIN_ASSOCIATION:1A01.fsa_assembly.RAST.CDS.302

34. L carnitine outward transport H plus antiport
   H plus [extracellular space] + Carnitine [extracellular space] <=> H plus [cytosol_0] + Carnitine [cytosol_0]
   Note: PROTEIN_ASSOCIATION:(1A01.fsa_assembly.RAST.CDS.1705 or 1A01.fsa_assembly.RAST.CDS.1101 or 1A01.fsa_assembly.RAST.CDS.2609)

35. TRANS RXNBWI 115637cemaizeexpL ASPARTATE
   H plus [extracellular space] + L Aspartate [extracellular space] <=> H plus [cytosol_0] + L Aspartate [cytosol_0]
   Note: PROTEIN_ASSOCIATION:(1A01.fsa_assembly.RAST.CDS.1986 or 1A01.fsa_assembly.RAST.CDS.4575 or 1A01.fsa_assembly.RAST.CDS.4131)

36. TRANS RXNBWI 115637cemaizeexpL ALPHA ALANINE
   H plus [extracellular space] + L Alanine [extracellular space] <=> H plus [cytosol_0] + L Alanine [cytosol_0]
   Note: PROTEIN_ASSOCIATION:(1A01.fsa_assembly.RAST.CDS.4868 or 1A01.fsa_assembly.RAST.CDS.2208)

37. Alanine Sodium symporter
   Na plus [extracellular space] + L Alanine [extracellular space] <=> Na plus [cytosol_0] + L Alanine [cytosol_0]
   Note: PROTEIN_ASSOCIATION:(1A01.fsa_assembly.RAST.CDS.4868 or 1A01.fsa_assembly.RAST.CDS.2208)

38. Na plus Proline L symporter
   L Proline [extracellular space] + Na plus [extracellular space] <=> L Proline [cytosol_0] + Na plus [cytosol_0]
   Note: PROTEIN_ASSOCIATION:1A01.fsa_assembly.RAST.CDS.3316

39. TRANS RXNBWI 115637cemaizeexpPRO
   H plus [extracellular space] + L Proline [extracellular space] <=> H plus [cytosol_0] + L Proline [cytosol_0]
   Note: PROTEIN_ASSOCIATION:Unknown

40. deoxyguanosine transport in via proton symport periplasm
   H plus [extracellular space] + Deoxyguanosine [extracellular space] <=> H plus [cytosol_0] + Deoxyguanosine [cytosol_0]
   Note: PROTEIN_ASSOCIATION:1A01.fsa_assembly.RAST.CDS.1405

41. TRANS RXN 206ce
   H plus [extracellular space] + XAN [extracellular space] <=> H plus [cytosol_0] + XAN [cytosol_0]
   Note: PROTEIN_ASSOCIATION:1A01.fsa_assembly.RAST.CDS.3085

42. L methionine transport out via proton antiport
   H plus [extracellular space] + L Methionine [cytosol_0] <=> H plus [cytosol_0] + L Methionine [extracellular space]
   Note: PROTEIN_ASSOCIATION:1A01.fsa_assembly.RAST.CDS.874

43. nonpolar amino acid transporting ATPase
   ATP [cytosol_0] + H2O [cytosol_0] + L Methionine [extracellular space] => H plus [cytosol_0] + ADP [cytosol_0] + Phosphate [cytosol_0] + L Methionine [cytosol_0]
   Note: PROTEIN_ASSOCIATION:(((1A01.fsa_assembly.RAST.CDS.366 or 1A01.fsa_assembly.RAST.CDS.1507) and 1A01.fsa_assembly.RAST.CDS.1508) or 1A01.fsa_assembly.RAST.CDS.1509)

44. 3 phenylpropionate transport via proton symport reversible periplasm
   H plus [extracellular space] + Phenylpropanoate [extracellular space] <=> H plus [cytosol_0] + Phenylpropanoate [cytosol_0]
   Note: PROTEIN_ASSOCIATION:1A01.fsa_assembly.RAST.CDS.2306

45. TRANS RXN 108Ecp
   H plus [extracellular space] + Deoxyinosine [extracellular space] <=> H plus [cytosol_0] + Deoxyinosine [cytosol_0]
   Note: PROTEIN_ASSOCIATION:1A01.fsa_assembly.RAST.CDS.1405

46. D alanine transport via proton symport
   H plus [extracellular space] + D Alanine [extracellular space] <=> H plus [cytosol_0] + D Alanine [cytosol_0]
   Note: PROTEIN_ASSOCIATION:(1A01.fsa_assembly.RAST.CDS.4868 or 1A01.fsa_assembly.RAST.CDS.2208)

47. TRANS RXN 199ce
   H plus [extracellular space] + Cytosine [extracellular space] <=> H plus [cytosol_0] + Cytosine [cytosol_0]
   Note: PROTEIN_ASSOCIATION:1A01.fsa_assembly.RAST.CDS.867

48. Inorganic phosphate transporter
   H plus [cytosol_0] + Phosphate [cytosol_0] => H plus [extracellular space] + Phosphate [extracellular space]
   Note: PROTEIN_ASSOCIATION:1A01.fsa_assembly.RAST.CDS.4948

49. Succintate transport via proton symport 3 H
   3 H plus [extracellular space] + Succinate [extracellular space] => 3 H plus [cytosol_0] + Succinate [cytosol_0]
   Note: PROTEIN_ASSOCIATION:(1A01.fsa_assembly.RAST.CDS.2324 or 1A01.fsa_assembly.RAST.CDS.3059)

50. TRANS RXNBWI 115637cemaizeexpTRP
   H plus [extracellular space] + L Tryptophan [extracellular space] <=> H plus [cytosol_0] + L Tryptophan [cytosol_0]
   Note: PROTEIN_ASSOCIATION:1A01.fsa_assembly.RAST.CDS.5142

51. Glycine betaine transport via proton symport reversible
   H plus [extracellular space] + BET [extracellular space] <=> H plus [cytosol_0] + BET [cytosol_0]
   Note: PROTEIN_ASSOCIATION:(1A01.fsa_assembly.RAST.CDS.1705 or 1A01.fsa_assembly.RAST.CDS.2609 or 1A01.fsa_assembly.RAST.CDS.1101)

52. Tetradecanoate transport via proton symport
   H plus [extracellular space] + Myristic acid [extracellular space] <=> H plus [cytosol_0] + Myristic acid [cytosol_0]
   Note: PROTEIN_ASSOCIATION:(1A01.fsa_assembly.RAST.CDS.4477 or 1A01.fsa_assembly.RAST.CDS.3835 or 1A01.fsa_assembly.RAST.CDS.2554 or 1A01.fsa_assembly.RAST.CDS.3674 or 1A01.fsa_assembly.RAST.CDS.4415 or 1A01.fsa_assembly.RAST.CDS.2657 or 1A01.fsa_assembly.RAST.CDS.3675)

53. TRANS RXNBWI 115637cemaizeexpGLT
   H plus [extracellular space] + L Glutamate [extracellular space] <=> H plus [cytosol_0] + L Glutamate [cytosol_0]
   Note: PROTEIN_ASSOCIATION:(1A01.fsa_assembly.RAST.CDS.4131 or 1A01.fsa_assembly.RAST.CDS.1986 or 1A01.fsa_assembly.RAST.CDS.4575)

54. Na plus glutamate symport
   Na plus [extracellular space] + L Glutamate [extracellular space] <=> L Glutamate [cytosol_0] + Na plus [cytosol_0]
   Note: PROTEIN_ASSOCIATION:(1A01.fsa_assembly.RAST.CDS.62 or 1A01.fsa_assembly.RAST.CDS.1986 or 1A01.fsa_assembly.RAST.CDS.3220 or 1A01.fsa_assembly.RAST.CDS.1947 or 1A01.fsa_assembly.RAST.CDS.4131)

55. sulfate transport in via proton symport
   H plus [extracellular space] + Sulfate [extracellular space] <=> H plus [cytosol_0] + Sulfate [cytosol_0]
   Note: PROTEIN_ASSOCIATION:(1A01.fsa_assembly.RAST.CDS.2198 or 1A01.fsa_assembly.RAST.CDS.1785)

56. TRANS RXNBWI 115637cemaizeexpTYR
   H plus [extracellular space] + L Tyrosine [extracellular space] <=> H plus [cytosol_0] + L Tyrosine [cytosol_0]
   Note: PROTEIN_ASSOCIATION:(1A01.fsa_assembly.RAST.CDS.1212 or 1A01.fsa_assembly.RAST.CDS.3011 or 1A01.fsa_assembly.RAST.CDS.300)

57. TRANS RXN 99cp
   H plus [extracellular space] + Choline [extracellular space] <=> H plus [cytosol_0] + Choline [cytosol_0]
   Note: PROTEIN_ASSOCIATION:((1A01.fsa_assembly.RAST.CDS.2050 or 1A01.fsa_assembly.RAST.CDS.2913 or 1A01.fsa_assembly.RAST.CDS.2049) or (1A01.fsa_assembly.RAST.CDS.1101 or 1A01.fsa_assembly.RAST.CDS.1705 or 1A01.fsa_assembly.RAST.CDS.2609))

58. Uracil permease
   H plus [extracellular space] + Uracil [extracellular space] <=> H plus [cytosol_0] + Uracil [cytosol_0]
   Note: PROTEIN_ASSOCIATION:(1A01.fsa_assembly.RAST.CDS.1571 or 1A01.fsa_assembly.RAST.CDS.1571)

59. Octadecanoate transport via proton symport
   H plus [extracellular space] + ocdca [extracellular space] <=> H plus [cytosol_0] + ocdca [cytosol_0]
   Note: PROTEIN_ASSOCIATION:(1A01.fsa_assembly.RAST.CDS.3675 or 1A01.fsa_assembly.RAST.CDS.2657 or 1A01.fsa_assembly.RAST.CDS.4415 or 1A01.fsa_assembly.RAST.CDS.3674 or 1A01.fsa_assembly.RAST.CDS.2554 or 1A01.fsa_assembly.RAST.CDS.3835 or 1A01.fsa_assembly.RAST.CDS.4477)

60. Maltose permease MAL31
   H plus [extracellular space] + L Malate [extracellular space] <=> H plus [cytosol_0] + L Malate [cytosol_0]
   Note: PROTEIN_ASSOCIATION:(1A01.fsa_assembly.RAST.CDS.3059 or 1A01.fsa_assembly.RAST.CDS.2324)

61. L lysine transport out via proton antiport reversible
   H plus [extracellular space] + L Lysine [cytosol_0] <=> H plus [cytosol_0] + L Lysine [extracellular space]
   Note: PROTEIN_ASSOCIATION:(1A01.fsa_assembly.RAST.CDS.3684 or 1A01.fsa_assembly.RAST.CDS.2584 or 1A01.fsa_assembly.RAST.CDS.3789 or 1A01.fsa_assembly.RAST.CDS.2200 or 1A01.fsa_assembly.RAST.CDS.3759 or 1A01.fsa_assembly.RAST.CDS.877 or 1A01.fsa_assembly.RAST.CDS.4339)

62. ATP phosphohydrolase polar amino acid importing
   ATP [cytosol_0] + H2O [cytosol_0] + L Lysine [extracellular space] => H plus [cytosol_0] + ADP [cytosol_0] + Phosphate [cytosol_0] + L Lysine [cytosol_0]
   Note: PROTEIN_ASSOCIATION:((1A01.fsa_assembly.RAST.CDS.1826 or 1A01.fsa_assembly.RAST.CDS.1985) or 1A01.fsa_assembly.RAST.CDS.1828)

63. L valine proton antiport
   H plus [extracellular space] + L Valine [cytosol_0] <=> H plus [cytosol_0] + L Valine [extracellular space]
   Note: PROTEIN_ASSOCIATION:1A01.fsa_assembly.RAST.CDS.874

64. L leucine transport in via proton antiport vacuolar
   H plus [extracellular space] + L Leucine [cytosol_0] <=> H plus [cytosol_0] + L Leucine [extracellular space]
   Note: PROTEIN_ASSOCIATION:1A01.fsa_assembly.RAST.CDS.874

65. L isoleucine transport in via proton antiport vacuolar
   H plus [extracellular space] + L Isoleucine [cytosol_0] <=> H plus [cytosol_0] + L Isoleucine [extracellular space]
   Note: PROTEIN_ASSOCIATION:1A01.fsa_assembly.RAST.CDS.874

66. Chlorideproton antiport
   H plus [cytosol_0] + 2 Cl [extracellular space] <=> H plus [extracellular space] + 2 Cl [cytosol_0]
   Note: PROTEIN_ASSOCIATION:1A01.fsa_assembly.RAST.CDS.2589

67. L asparate transport via proton symport 3 H
   3 H plus [extracellular space] + L Aspartate [extracellular space] => 3 H plus [cytosol_0] + L Aspartate [cytosol_0]
   Note: PROTEIN_ASSOCIATION:(1A01.fsa_assembly.RAST.CDS.2324 or 1A01.fsa_assembly.RAST.CDS.3059)

68. Thiamine transporter
   H plus [extracellular space] + Thiamin [extracellular space] <=> H plus [cytosol_0] + Thiamin [cytosol_0]
   Note: PROTEIN_ASSOCIATION:Unknown

69. TRANS RXNBWI 115637cemaizeexpHIS
   H plus [extracellular space] + L Histidine [extracellular space] <=> H plus [cytosol_0] + L Histidine [cytosol_0]
   Note: PROTEIN_ASSOCIATION:Unknown

70. TRANS RXNBWI 115637cemaizeexpASN
   H plus [extracellular space] + L Asparagine [extracellular space] <=> H plus [cytosol_0] + L Asparagine [cytosol_0]
   Note: PROTEIN_ASSOCIATION:Unknown

71. TRANS RXNBWI 115637cemaizeexpPHE
   H plus [extracellular space] + L Phenylalanine [extracellular space] <=> H plus [cytosol_0] + L Phenylalanine [cytosol_0]
   Note: PROTEIN_ASSOCIATION:Unknown

72. Pantothenate reversible transport via proton symport
   H plus [extracellular space] + PAN [extracellular space] <=> H plus [cytosol_0] + PAN [cytosol_0]
   Note: PROTEIN_ASSOCIATION:Unknown

73. TRANS RXNBWI 115637cemaizeexpTHR
   H plus [extracellular space] + L Threonine [extracellular space] <=> H plus [cytosol_0] + L Threonine [cytosol_0]
   Note: PROTEIN_ASSOCIATION:Unknown

74. Transport of putrescine extracellular
   H plus [extracellular space] + Putrescine [extracellular space] <=> H plus [cytosol_0] + Putrescine [cytosol_0]
   Note: PROTEIN_ASSOCIATION:Unknown

75. TRANS RXNBWI 115637cemaizeexpCYS
   H plus [extracellular space] + L Cysteine [extracellular space] <=> H plus [cytosol_0] + L Cysteine [cytosol_0]
   Note: PROTEIN_ASSOCIATION:Unknown

76. TRANS RXNBWI 115637cemaizeexpARG
   H plus [extracellular space] + L Arginine [extracellular space] <=> H plus [cytosol_0] + L Arginine [cytosol_0]
   Note: PROTEIN_ASSOCIATION:Unknown

77. arginineornithine antiporter periplasm
   Ornithine [cytosol_0] + L Arginine [extracellular space] <=> Ornithine [extracellular space] + L Arginine [cytosol_0]
   Note: PROTEIN_ASSOCIATION:1A01.fsa_assembly.RAST.CDS.2323

78. ornithine transport via ABC system
   ATP [cytosol_0] + H2O [cytosol_0] + Ornithine [extracellular space] => H plus [cytosol_0] + ADP [cytosol_0] + Phosphate [cytosol_0] + Ornithine [cytosol_0]
   Note: PROTEIN_ASSOCIATION:(1A01.fsa_assembly.RAST.CDS.1825 or 1A01.fsa_assembly.RAST.CDS.1827 or (1A01.fsa_assembly.RAST.CDS.1985 or 1A01.fsa_assembly.RAST.CDS.1826) or 1A01.fsa_assembly.RAST.CDS.1828)

79. TRANS RXNBWI 115637cemaizeexpGLN
   H plus [extracellular space] + L Glutamine [extracellular space] <=> H plus [cytosol_0] + L Glutamine [cytosol_0]
   Note: PROTEIN_ASSOCIATION:Unknown

80. riboflavin transport in via proton symport
   H plus [extracellular space] + Riboflavin [extracellular space] <=> H plus [cytosol_0] + Riboflavin [cytosol_0]
   Note: PROTEIN_ASSOCIATION:Unknown

81. TRANS RXNBWI 115637cemaizeexpGLY
   H plus [extracellular space] + Glycine [extracellular space] <=> H plus [cytosol_0] + Glycine [cytosol_0]
   Note: PROTEIN_ASSOCIATION:Unknown

82. Biotin uptake
   H plus [extracellular space] + BIOT [extracellular space] <=> H plus [cytosol_0] + BIOT [cytosol_0]
   Note: PROTEIN_ASSOCIATION:Unknown

83. spermidine transport in via proton antiport
   H plus [extracellular space] + Spermidine [cytosol_0] <=> H plus [cytosol_0] + Spermidine [extracellular space]
   Note: PROTEIN_ASSOCIATION:Unknown

84. S adenosylmethionine permease SAM3
   H plus [extracellular space] + S Adenosyl L methionine [extracellular space] <=> H plus [cytosol_0] + S Adenosyl L methionine [cytosol_0]
   Note: PROTEIN_ASSOCIATION:Unknown

85. folate transport via proton simport
   H plus [extracellular space] + Folate [extracellular space] <=> H plus [cytosol_0] + Folate [cytosol_0]
   Note: PROTEIN_ASSOCIATION:Unknown

86. cobalt Co plus 2 transport out via proton antiport periplasm
   H plus [cytosol_0] + Co2 plus [extracellular space] => H plus [extracellular space] + Co2 plus [cytosol_0]
   Note: PROTEIN_ASSOCIATION:Unknown

87. TRANS RXNBWI 115525cemaizeexpK plus
   H plus [extracellular space] + K plus [cytosol_0] => H plus [cytosol_0] + K plus [extracellular space]
   Note: PROTEIN_ASSOCIATION:1A01.fsa_assembly.RAST.CDS.2395

88. TRANS RXNBWI 115637cemaizeexpLEU
   H plus [extracellular space] + L Leucine [extracellular space] => H plus [cytosol_0] + L Leucine [cytosol_0]
   Note: PROTEIN_ASSOCIATION:Unknown

89. TRANS RXNBWI 115637cemaizeexpVAL
   H plus [extracellular space] + L Valine [extracellular space] => H plus [cytosol_0] + L Valine [cytosol_0]
   Note: PROTEIN_ASSOCIATION:Unknown

90. TRANS RXNBWI 115637cemaizeexpMET
   H plus [extracellular space] + L Methionine [extracellular space] => H plus [cytosol_0] + L Methionine [cytosol_0]
   Note: PROTEIN_ASSOCIATION:Unknown

91. TRANS RXNBWI 115637cemaizeexpILE
   H plus [extracellular space] + L Isoleucine [extracellular space] => H plus [cytosol_0] + L Isoleucine [cytosol_0]
   Note: PROTEIN_ASSOCIATION:Unknown

92. manganese transport in via proton symport
   H plus [extracellular space] + Mn2 plus [extracellular space] => H plus [cytosol_0] + Mn2 plus [cytosol_0]
   Note: PROTEIN_ASSOCIATION:Unknown

93. spermidine transport via ABC system
   ATP [cytosol_0] + H2O [cytosol_0] + Spermidine [extracellular space] => H plus [cytosol_0] + ADP [cytosol_0] + Phosphate [cytosol_0] + Spermidine [cytosol_0]
   Note: PROTEIN_ASSOCIATION:(1A01.fsa_assembly.RAST.CDS.157 or 1A01.fsa_assembly.RAST.CDS.156 or (1A01.fsa_assembly.RAST.CDS.154 or 1A01.fsa_assembly.RAST.CDS.155) or (1A01.fsa_assembly.RAST.CDS.3283 or 1A01.fsa_assembly.RAST.CDS.158))

94. D glucose transport via PEP Pyr PTS
   Phosphoenolpyruvate [cytosol_0] + D Glucose [extracellular space] => Pyruvate [cytosol_0] + D glucose 6 phosphate [cytosol_0]
   Note: PROTEIN_ASSOCIATION:(1A01.fsa_assembly.RAST.CDS.1595 or 1A01.fsa_assembly.RAST.CDS.1802 or (1A01.fsa_assembly.RAST.CDS.4481 or 1A01.fsa_assembly.RAST.CDS.846) or 1A01.fsa_assembly.RAST.CDS.1596 or 1A01.fsa_assembly.RAST.CDS.1594 or 1A01.fsa_assembly.RAST.CDS.1802)

95. salicin transport via PEP Pyr PTS
   Phosphoenolpyruvate [cytosol_0] + Salicin [extracellular space] <=> Pyruvate [cytosol_0] + Salicin 6P [cytosol_0]
   Note: PROTEIN_ASSOCIATION:1A01.fsa_assembly.RAST.CDS.1595

96. D glucosamine transport via PEP Pyr PTS
   Phosphoenolpyruvate [cytosol_0] + GLUM [extracellular space] <=> Pyruvate [cytosol_0] + D Glucosamine phosphate [cytosol_0]
   Note: PROTEIN_ASSOCIATION:1A01.fsa_assembly.RAST.CDS.1595

97. D fructose transport via PEP Pyr PTS
   Phosphoenolpyruvate [cytosol_0] + D Fructose [extracellular space] <=> Pyruvate [cytosol_0] + D fructose 1 phosphate [cytosol_0]
   Note: PROTEIN_ASSOCIATION:(1A01.fsa_assembly.RAST.CDS.1595 or (1A01.fsa_assembly.RAST.CDS.3020 or 1A01.fsa_assembly.RAST.CDS.3027 or 1A01.fsa_assembly.RAST.CDS.1025) or 1A01.fsa_assembly.RAST.CDS.1027 or (1A01.fsa_assembly.RAST.CDS.1025 or 1A01.fsa_assembly.RAST.CDS.3020 or 1A01.fsa_assembly.RAST.CDS.3027) or (1A01.fsa_assembly.RAST.CDS.3020 or 1A01.fsa_assembly.RAST.CDS.1027))

98. mannitol transport via PEP Pyr PTS
   Phosphoenolpyruvate [cytosol_0] + D Mannitol [extracellular space] <=> Pyruvate [cytosol_0] + D mannitol 1 phosphate [cytosol_0]
   Note: PROTEIN_ASSOCIATION:(1A01.fsa_assembly.RAST.CDS.1595 or 1A01.fsa_assembly.RAST.CDS.3214 or 1A01.fsa_assembly.RAST.CDS.3214 or 1A01.fsa_assembly.RAST.CDS.3214)

99. maltose transport via PEP Pyr PTS
   Phosphoenolpyruvate [cytosol_0] + Maltose [extracellular space] <=> Pyruvate [cytosol_0] + maltose 6 phosphate [cytosol_0]
   Note: PROTEIN_ASSOCIATION:((1A01.fsa_assembly.RAST.CDS.1506 or 1A01.fsa_assembly.RAST.CDS.4344) or 1A01.fsa_assembly.RAST.CDS.1595)

100. sucrose transport via PEP Pyr PTS
   Phosphoenolpyruvate [cytosol_0] + Sucrose [extracellular space] <=> Pyruvate [cytosol_0] + 6 Phosphosucrose [cytosol_0]
   Note: PROTEIN_ASSOCIATION:1A01.fsa_assembly.RAST.CDS.1595

101. Galactitol transport via PEP Pyr PTS
   Phosphoenolpyruvate [cytosol_0] + Dulcose [extracellular space] <=> Pyruvate [cytosol_0] + Galactitol 1 phosphate [cytosol_0]
   Note: PROTEIN_ASSOCIATION:1A01.fsa_assembly.RAST.CDS.1595

102. N Acetyl D glucosamine transport via PEP Pyr PTS
   Phosphoenolpyruvate [cytosol_0] + N Acetyl D glucosamine [extracellular space] <=> Pyruvate [cytosol_0] + N Acetyl D glucosamine 6 phosphate [cytosol_0]
   Note: PROTEIN_ASSOCIATION:1A01.fsa_assembly.RAST.CDS.1595

103. arbutin transport via PEP Pyr PTS
   Phosphoenolpyruvate [cytosol_0] + Ursin [extracellular space] <=> Pyruvate [cytosol_0] + Arbutin 6P [cytosol_0]
   Note: PROTEIN_ASSOCIATION:1A01.fsa_assembly.RAST.CDS.1595

104. D sorbitol transport via PEP Pyr PTS periplasm
   Phosphoenolpyruvate [cytosol_0] + Sorbitol [extracellular space] <=> Pyruvate [cytosol_0] + Sorbitol 6 phosphate [cytosol_0]
   Note: PROTEIN_ASSOCIATION:1A01.fsa_assembly.RAST.CDS.1595

105. D mannose transport via PEP Pyr PTS
   Phosphoenolpyruvate [cytosol_0] + D Mannose [extracellular space] <=> Pyruvate [cytosol_0] + D mannose 6 phosphate [cytosol_0]
   Note: PROTEIN_ASSOCIATION:(1A01.fsa_assembly.RAST.CDS.1595 or 1A01.fsa_assembly.RAST.CDS.3024 or 1A01.fsa_assembly.RAST.CDS.3024 or 1A01.fsa_assembly.RAST.CDS.3024)

106. trehalose transport via PEP Pyr PTS
   Phosphoenolpyruvate [cytosol_0] + TRHL [extracellular space] <=> Pyruvate [cytosol_0] + Trehalose 6 phosphate [cytosol_0]
   Note: PROTEIN_ASSOCIATION:(1A01.fsa_assembly.RAST.CDS.1595 or 1A01.fsa_assembly.RAST.CDS.1513 or 1A01.fsa_assembly.RAST.CDS.1513)